One subsystem of Path2Models BMID000000140664, a genome-scale metabolic model of Thermoproteus tenax (strain ATCC 35583 / NBRC 100435 / JCM 9277 / Kra 1): 1 reaction and 1 gene.
The model assigns no subsystems; reactions are grouped by the KEGG pathway of their KEGG reaction, so a group may be only a fragment of its pathway. Arrows are two-way because the pipeline did not curate directions.

- H(+) + ADP + ditrans,octacis-undecaprenyl phosphate ⇌ ATP + di-trans,poly-cis-undecaprenol in the intracellular. ATP:undecaprenol phosphotransferase (EC 2.7.1.66), encoded by MetaCyc_GJSY_1141_MONOMER.

Subsystem: Peptidoglycan biosynthesis